Pathway: Nucleotide metabolism - Clostridium innocuum
KEGG pathway ciu01232
Organism: Clostridium innocuum (Prokaryotes > Bacteria > Clostridia > Clostridium)
Derived from the reference map by orthology, which does not show that the pathway is active here.
Class: Pathway map

Deoxyribonucleotide biosynthesis, ADP/GDP/CDP/UDP => dATP/dGTP/dCTP/dUTP (module M00053, complete in this genome):
1) ADP => dADP. dADP + Thioredoxin disulfide + H2O <=> Thioredoxin + ADP (R02017, EC 1.17.4.1). Catalysed by ribonucleoside-diphosphate reductase alpha chain: G4D55_14715; ribonucleoside-diphosphate reductase beta chain: G4D55_14710.
2) dADP <=> dATP. ATP + dADP <=> ADP + dATP (R01137, EC 2.7.4.6). Catalysed by nucleoside-diphosphate kinase: G4D55_15780.
3) New starting compound: GDP => dGDP. dGDP + Thioredoxin disulfide + H2O <=> GDP + Thioredoxin (R02019, EC 1.17.4.1). Catalysed by ribonucleoside-diphosphate reductase alpha chain: G4D55_14715; ribonucleoside-diphosphate reductase beta chain: G4D55_14710.
4) dGDP <=> dGTP. ATP + dGDP <=> ADP + dGTP (R01857, EC 2.7.4.6). Catalysed by nucleoside-diphosphate kinase: G4D55_15780.
5) New starting compound: CDP => dCDP. dCDP + Thioredoxin disulfide + H2O <=> Thioredoxin + CDP (R02024, EC 1.17.4.1). Catalysed by ribonucleoside-diphosphate reductase alpha chain: G4D55_14715; ribonucleoside-diphosphate reductase beta chain: G4D55_14710.
6) dCDP <=> dCTP. ATP + dCDP <=> ADP + dCTP (R02326, EC 2.7.4.6). Catalysed by nucleoside-diphosphate kinase: G4D55_15780.
7) New starting compound: UDP <=> dUDP. dUDP + Thioredoxin disulfide + H2O <=> Thioredoxin + UDP (R02018, EC 1.17.4.1). Catalysed by ribonucleoside-diphosphate reductase alpha chain: G4D55_14715; ribonucleoside-diphosphate reductase beta chain: G4D55_14710.
8) dUDP <=> dUTP. ATP + dUDP <=> ADP + dUTP (R02331, EC 2.7.4.6). Catalysed by nucleoside-diphosphate kinase: G4D55_15780.

Guanine ribonucleotide biosynthesis, IMP => GDP,GTP (module M00050, complete in this genome):
1) IMP => Xanthosine 5'-phosphate. IMP + NAD+ + H2O <=> Xanthosine 5'-phosphate + NADH + H+ (R01130, EC 1.1.1.205). Catalysed by IMP dehydrogenase: G4D55_03225.
2) Xanthosine 5'-phosphate => GMP. ATP + Xanthosine 5'-phosphate + Ammonia <=> AMP + Diphosphate + GMP (R01230, EC 6.3.5.2). Catalysed by GMP synthase (glutamine-hydrolysing): guaA (G4D55_06090), guaA (G4D55_09145). Alternatively: ATP + Xanthosine 5'-phosphate + L-Glutamine + H2O <=> AMP + Diphosphate + GMP + L-Glutamate (R01231, EC 6.3.5.2). Catalysed by GMP synthase (glutamine-hydrolysing): guaA.
3) GMP <=> GDP. ATP + GMP <=> ADP + GDP (R00332, EC 2.7.4.8). Catalysed by guanylate kinase: gmk (G4D55_03385), gmk (G4D55_08530).
4) GDP <=> GTP. ATP + GDP <=> ADP + GTP (R00330, EC 2.7.4.6). Catalysed by nucleoside-diphosphate kinase: G4D55_15780.

Pyrimidine ribonucleotide biosynthesis, UMP => UDP/UTP,CDP/CTP (module M00052, complete in this genome):
1) UMP <=> UDP. ATP + UMP <=> ADP + UDP (R00158, EC 2.7.4.22). Catalysed by uridylate kinase: G4D55_10230.
2) UDP <=> UTP. ATP + UDP <=> ADP + UTP (R00156, EC 2.7.4.6). Catalysed by nucleoside-diphosphate kinase: G4D55_15780.
3) UTP => CTP. ATP + UTP + Ammonia <=> ADP + Orthophosphate + CTP (R00571, EC 6.3.4.2). Catalysed by CTP synthase: G4D55_10790. Alternatively: ATP + UTP + L-Glutamine + H2O <=> ADP + Orthophosphate + CTP + L-Glutamate (R00573, EC 6.3.4.2). Catalysed by CTP synthase: G4D55_10790.
4) CTP <=> CDP. ATP + CDP <=> ADP + CTP (R00570, EC 2.7.4.6). Catalysed by nucleoside-diphosphate kinase: G4D55_15780.

Adenine ribonucleotide biosynthesis, IMP => ADP,ATP (module M00049, complete in this genome):
1) IMP => N6-(1,2-Dicarboxyethyl)-AMP. GTP + IMP + L-Aspartate <=> GDP + Orthophosphate + N6-(1,2-Dicarboxyethyl)-AMP (R01135, EC 6.3.4.4). Catalysed by adenylosuccinate synthase: G4D55_10775.
2) N6-(1,2-Dicarboxyethyl)-AMP => AMP. N6-(1,2-Dicarboxyethyl)-AMP <=> Fumarate + AMP (R01083, EC 4.3.2.2). Catalysed by adenylosuccinate lyase: G4D55_10795.
3) AMP <=> ADP. ATP + AMP <=> 2 ADP (R00127, EC 2.7.4.3). Catalysed by adenylate kinase: G4D55_03840.
4) ADP <=> ATP. ATP + NDP <=> ADP + Nucleoside triphosphate (R00331, EC 2.7.4.6). Catalysed by nucleoside-diphosphate kinase: G4D55_15780.

Pyrimidine deoxyribonucleotide biosynthesis, UDP => dTTP (module M00938, partly present):
1) UDP <=> dUDP. Reaction R02018 (G4D55_14715, G4D55_14710), as in step 7 of module M00053.
2) dUDP <=> dUTP. Reaction R02331 (G4D55_15780), as in step 8 of module M00053.
3) dUTP => dUMP. dUTP + H2O <=> dUMP + Diphosphate (R02100, EC 3.6.1.23). Catalysed by dUTP diphosphatase: G4D55_09350.
4) dUMP => dTMP. Reaction R02101 or R06613. No gene is listed for this step.
5) dTMP => dTDP. ATP + dTMP <=> ADP + dTDP (R02094, EC 2.7.4.9). Catalysed by dTMP kinase: G4D55_00210.
6) dTDP <=> dTTP. ATP + dTDP <=> ADP + dTTP (R02093, EC 2.7.4.6). Catalysed by nucleoside-diphosphate kinase: G4D55_15780.

Adenine ribonucleotide degradation, AMP => Urate (module M00958, partly present):
1) AMP => IMP. Reaction R00181. No gene is listed for this step.
2) IMP => Inosine. IMP + H2O <=> Inosine + Orthophosphate (R01126, EC 3.1.3.5). Catalysed by 5'-nucleotidase: G4D55_10700.
3) From the substrate of step 1: AMP => Adenosine. AMP + H2O <=> Adenosine + Orthophosphate (R00183, EC 3.1.3.5). Catalysed by 5'-nucleotidase: G4D55_10700.
4) Adenosine => Inosine. Adenosine + H2O <=> Inosine + Ammonia (R01560, EC 3.5.4.4). Catalysed by purine-nucleoside/S-methyl-5'-thioadenosine phosphorylase / adenosine deaminase: pgeF (G4D55_12715).
5) Inosine <=> Hypoxanthine. Inosine + Orthophosphate <=> Hypoxanthine + alpha-D-Ribose 1-phosphate (R01863, EC 2.4.2.1). Catalysed by purine-nucleoside phosphorylase: G4D55_05720, G4D55_15710; purine-nucleoside phosphorylase: deoD (G4D55_13570); purine-nucleoside/S-methyl-5'-thioadenosine phosphorylase / adenosine deaminase: pgeF.
6) Hypoxanthine => Xanthine. Reaction R01768 or R01769. No gene is listed for this step.
7) Xanthine => Urate. Reaction R02103 or R02107. No gene is listed for this step.

Guanine ribonucleotide degradation, GMP => Urate (module M00959, partly present):
1) GMP => Guanosine. GMP + H2O <=> Guanosine + Orthophosphate (R01227, EC 3.1.3.5). Catalysed by 5'-nucleotidase: G4D55_10700.
2) Guanosine <=> Guanine. Guanosine + Orthophosphate <=> Guanine + alpha-D-Ribose 1-phosphate (R02147, EC 2.4.2.1). Catalysed by purine-nucleoside phosphorylase: G4D55_05720, G4D55_15710; purine-nucleoside phosphorylase: deoD; purine-nucleoside/S-methyl-5'-thioadenosine phosphorylase / adenosine deaminase: pgeF.
3) Guanine => Xanthine. Reaction R01676. No gene is listed for this step.
4) Xanthine => Urate. Reaction R02103 or R02107. No gene is listed for this step.

Further reactions:
- Adenine <=> AMP. AMP + Diphosphate <=> Adenine + 5-Phospho-alpha-D-ribose 1-diphosphate (R00190, EC 2.4.2.7). Catalysed by adenine phosphoribosyltransferase: G4D55_11405.
- Adenine => Hypoxanthine. Adenine + H2O <=> Hypoxanthine + Ammonia (R01244, EC 3.5.4.2). Catalysed by adenine deaminase: ade (G4D55_17975).
- Hypoxanthine => IMP. IMP + Diphosphate <=> Hypoxanthine + 5-Phospho-alpha-D-ribose 1-diphosphate (R01132, EC 2.4.2.8). Catalysed by hypoxanthine phosphoribosyltransferase: hpt (G4D55_19395).
- dGTP => Deoxyguanosine. dGTP + H2O <=> Deoxyguanosine + Triphosphate (R01856, EC 3.1.5.1). Catalysed by dGTPase: G4D55_06250.
- dGMP => Deoxyguanosine. dGMP + H2O <=> Deoxyguanosine + Orthophosphate (R01968, EC 3.1.3.5). Catalysed by 5'-nucleotidase: G4D55_10700.
- Deoxyguanosine <=> Guanine. Deoxyguanosine + Orthophosphate <=> Guanine + 2-Deoxy-D-ribose 1-phosphate (R01969, EC 2.4.2.1). Catalysed by purine-nucleoside phosphorylase: G4D55_05720, G4D55_15710; purine-nucleoside phosphorylase: deoD.
- Guanine => GMP. GMP + Diphosphate <=> Guanine + 5-Phospho-alpha-D-ribose 1-diphosphate (R01229, EC 2.4.2.22, 2.4.2.8). Catalysed by hypoxanthine phosphoribosyltransferase: hpt; xanthine phosphoribosyltransferase: G4D55_11720.
- dGMP <=> dGDP. ATP + dGMP <=> ADP + dGDP (R02090, EC 2.7.4.8). Catalysed by guanylate kinase: gmk.
- Uracil => UMP. UMP + Diphosphate <=> Uracil + 5-Phospho-alpha-D-ribose 1-diphosphate (R00966, EC 2.4.2.9). Catalysed by uracil phosphoribosyltransferase: upp (G4D55_01210); pyrimidine operon attenuation protein / uracil phosphoribosyltransferase: pyrR (G4D55_05480).
- UMP => Uridine. UMP + H2O <=> Uridine + Orthophosphate (R00963, EC 3.1.3.5). Catalysed by 5'-nucleotidase: G4D55_10700.
- Uridine => UMP. ATP + Uridine <=> ADP + UMP (R00964, EC 2.7.1.48). Catalysed by uridine kinase: G4D55_07725, udk (G4D55_11590).
- Uridine => UMP. GTP + Uridine <=> GDP + UMP (R00968, EC 2.7.1.48). Catalysed by uridine kinase: G4D55_07725, udk.
- Uridine <=> Uracil. Uridine + Orthophosphate <=> Uracil + alpha-D-Ribose 1-phosphate (R01876, EC 2.4.2.2, 2.4.2.3). Catalysed by pyrimidine-nucleoside phosphorylase: G4D55_10445; uridine phosphorylase: G4D55_12025.
- CMP => Cytidine. CMP + H2O <=> Cytidine + Orthophosphate (R00511, EC 3.1.3.5). Catalysed by 5'-nucleotidase: G4D55_10700.
- Cytidine => CMP. ATP + Cytidine <=> ADP + CMP (R00513, EC 2.7.1.48). Catalysed by uridine kinase: G4D55_07725, udk.
- CMP <=> CDP. ATP + CMP <=> ADP + CDP (R00512, EC 2.7.4.25). Catalysed by CMP/dCMP kinase: G4D55_10880.
- Cytidine => CMP. GTP + Cytidine <=> GDP + CMP (R00517, EC 2.7.1.48). Catalysed by uridine kinase: G4D55_07725, udk.
- Cytidine => Uridine. Cytidine + H2O <=> Uridine + Ammonia (R01878, EC 3.5.4.5). Catalysed by cytidine deaminase: cdd (G4D55_11015).
- Cytidine <=> Cytosine. Cytidine + Orthophosphate <=> Cytosine + alpha-D-Ribose 1-phosphate (R02296, EC 2.4.2.2). Catalysed by pyrimidine-nucleoside phosphorylase: G4D55_10445.
- dCMP => dUMP. dCMP + H2O <=> dUMP + Ammonia (R01663, EC 3.5.4.12). Catalysed by dCMP deaminase: G4D55_05585, G4D55_09425.
- dUMP => dUDP. ATP + dUMP <=> ADP + dUDP (R02098, EC 2.7.4.9). Catalysed by dTMP kinase: G4D55_00210.
- dUMP => Deoxyuridine. dUMP + H2O <=> Deoxyuridine + Orthophosphate (R02102, EC 3.1.3.5). Catalysed by 5'-nucleotidase: G4D55_10700.
- Deoxyuridine => dUMP. ATP + Deoxyuridine <=> ADP + dUMP (R02099, EC 2.7.1.21). Catalysed by thymidine kinase: G4D55_01695.
- dCMP => Deoxycytidine. dCMP + H2O <=> Deoxycytidine + Orthophosphate (R01664, EC 3.1.3.5). Catalysed by 5'-nucleotidase: G4D55_10700.
- dCMP <=> dCDP. ATP + dCMP <=> ADP + dCDP (R01665, EC 2.7.4.25). Catalysed by CMP/dCMP kinase: G4D55_10880.
- Deoxycytidine => Deoxyuridine. Deoxycytidine + H2O <=> Deoxyuridine + Ammonia (R02485, EC 3.5.4.5). Catalysed by cytidine deaminase: cdd.
- dTMP => Thymidine. dTMP + H2O <=> Thymidine + Orthophosphate (R01569, EC 3.1.3.5). Catalysed by 5'-nucleotidase: G4D55_10700.
- Thymidine => dTMP. ATP + Thymidine <=> ADP + dTMP (R01567, EC 2.7.1.21). Catalysed by thymidine kinase: G4D55_01695.
- Thymidine <=> Thymine. Thymidine + Orthophosphate <=> Thymine + 2-Deoxy-D-ribose 1-phosphate (R01570, EC 2.4.2.2). Catalysed by pyrimidine-nucleoside phosphorylase: G4D55_10445.
- dTTP => dTMP. dTTP + H2O <=> dTMP + Diphosphate (R11323, EC 3.6.1.-). Catalysed by nucleoside triphosphate pyrophosphatase: maf (G4D55_16110).
- Adenosine <=> Adenine. Adenosine + Orthophosphate <=> Adenine + alpha-D-Ribose 1-phosphate (R01561, EC 2.4.2.1). Catalysed by purine-nucleoside phosphorylase: G4D55_05720, G4D55_15710; purine-nucleoside phosphorylase: deoD; purine-nucleoside/S-methyl-5'-thioadenosine phosphorylase / adenosine deaminase: pgeF.
- Xanthine => Xanthosine 5'-phosphate. Xanthosine 5'-phosphate + Diphosphate <=> Xanthine + 5-Phospho-alpha-D-ribose 1-diphosphate (R02142, EC 2.4.2.22, 2.4.2.8). Catalysed by hypoxanthine phosphoribosyltransferase: hpt; xanthine phosphoribosyltransferase: G4D55_11720.
- Xanthosine 5'-phosphate => Xanthosine. Xanthosine 5'-phosphate + H2O <=> Xanthosine + Orthophosphate (R02719, EC 3.1.3.5). Catalysed by 5'-nucleotidase: G4D55_10700.
- Xanthosine <=> Xanthine. Xanthosine + Orthophosphate <=> Xanthine + alpha-D-Ribose 1-phosphate (R02297, EC 2.4.2.1). Catalysed by purine-nucleoside phosphorylase: G4D55_05720, G4D55_15710; purine-nucleoside phosphorylase: deoD.
- ATP => ADP. ATP + H2O <=> ADP + Orthophosphate (R00086, EC 3.6.1.15). Catalysed by nucleoside-triphosphatase: G4D55_02180.
- ATP => dATP. ATP + Formate <=> dATP + CO2 + H2O (R11634, EC 1.1.98.6). Catalysed by ribonucleoside-triphosphate reductase (formate): G4D55_00245, G4D55_07255.
- GTP => dGTP. GTP + Formate <=> dGTP + CO2 + H2O (R11633, EC 1.1.98.6). Catalysed by ribonucleoside-triphosphate reductase (formate): G4D55_00245, G4D55_07255.
- UTP => UMP. UTP + H2O <=> UMP + Diphosphate (R00662, EC 3.6.1.-). Catalysed by nucleoside triphosphate pyrophosphatase: maf.
- UTP => dUTP. UTP + Formate <=> dUTP + CO2 + H2O (R11635, EC 1.1.98.6). Catalysed by ribonucleoside-triphosphate reductase (formate): G4D55_00245, G4D55_07255.
- CTP => CMP. CTP + H2O <=> CMP + Diphosphate (R00515, EC 3.6.1.-). Catalysed by nucleoside triphosphate pyrophosphatase: maf.
- CTP => dCTP. CTP + Formate <=> dCTP + CO2 + H2O (R11636, EC 1.1.98.6). Catalysed by ribonucleoside-triphosphate reductase (formate): G4D55_00245, G4D55_07255.
- XTP => Xanthosine 5'-phosphate. XTP + H2O <=> Xanthosine 5'-phosphate + Diphosphate (R02720, EC 3.6.1.66). Catalysed by XTP/dITP diphosphohydrolase: rdgB (G4D55_08925).
- dIDP <=> dITP. ATP + dIDP <=> ADP + dITP (R03530, EC 2.7.4.6). Catalysed by nucleoside-diphosphate kinase: G4D55_15780.
- dITP => 2'-Deoxyinosine 5'-phosphate. dITP + H2O <=> 2'-Deoxyinosine 5'-phosphate + Diphosphate (R03531, EC 3.6.1.66). Catalysed by XTP/dITP diphosphohydrolase: rdgB.
- 2'-Deoxyinosine 5'-phosphate => Deoxyinosine. 2'-Deoxyinosine 5'-phosphate + H2O <=> Deoxyinosine + Orthophosphate (R12958, EC 3.1.3.5). Catalysed by 5'-nucleotidase: G4D55_10700.
- Deoxyinosine <=> Hypoxanthine. Deoxyinosine + Orthophosphate <=> Hypoxanthine + 2-Deoxy-D-ribose 1-phosphate (R02748, EC 2.4.2.1). Catalysed by purine-nucleoside phosphorylase: G4D55_05720, G4D55_15710; purine-nucleoside phosphorylase: deoD.
- IDP <=> ITP. ATP + IDP <=> ADP + ITP (R00722, EC 2.7.4.6). Catalysed by nucleoside-diphosphate kinase: G4D55_15780.
- dAMP <=> dADP. ATP + dAMP <=> ADP + dADP (R01547, EC 2.7.4.3). Catalysed by adenylate kinase: G4D55_03840.
- dAMP => Deoxyadenosine. dAMP + H2O <=> Deoxyadenosine + Orthophosphate (R02088, EC 3.1.3.5). Catalysed by 5'-nucleotidase: G4D55_10700.
- Deoxyadenosine <=> Adenine. Deoxyadenosine + Orthophosphate <=> Adenine + 2-Deoxy-D-ribose 1-phosphate (R02557, EC 2.4.2.1). Catalysed by purine-nucleoside phosphorylase: G4D55_05720, G4D55_15710; purine-nucleoside phosphorylase: deoD.

Modules complete in this genome:
- Adenine ribonucleotide biosynthesis, IMP => ADP,ATP (M00049)
- Guanine ribonucleotide biosynthesis, IMP => GDP,GTP (M00050)
- Pyrimidine ribonucleotide biosynthesis, UMP => UDP/UTP,CDP/CTP (M00052)
- Deoxyribonucleotide biosynthesis, ADP/GDP/CDP/UDP => dATP/dGTP/dCTP/dUTP (M00053)
